Pathway: RNA degradation - Listeria monocytogenes SLCC2372 (serotype 1/2c)
KEGG pathway lmx03018
Organism: Listeria monocytogenes SLCC2372 (serotype 1/2c) (Prokaryotes > Bacteria > Bacilli > Listeria)
Derived from the reference map by orthology, which does not show that the pathway is active here.
Class: Genetic Information Processing > Folding, sorting and degradation

The correct processing, quality control and turnover of cellular RNA molecules are critical to many aspects in the expression of genetic information. In eukaryotes, two major pathways of mRNA decay exist and both pathways are initiated by poly(A) shortening of the mRNA. In the 5' to 3' pathway, this is followed by decapping which then permits the 5' to 3' exonucleolytic degradation of transcripts. In the 3' to 5' pathway, the exosome, a large multisubunit complex, plays a key role. The exosome exists in archaeal cells, too. In bacteria, endoribonuclease E, a key enzyme involved in RNA decay and processing, organizes a protein complex called degradosome. RNase E or R interacts with the phosphate-dependent exoribonuclease polynucleotide phosphorylase, DEAD-box helicases, and additional factors in the RNA-degrading complex.

Genes
  eno (LMOSLCC2372_2517): enolase [K01689; EC 4.2.1.11]
  pnp (LMOSLCC2372_1392): polyribonucleotide nucleotidyltransferase [K00962; EC 2.7.7.8]
  vacB (LMOSLCC2372_2511): ribonuclease R [K12573; EC 3.1.13.1]
  LMOSLCC2372_0878: ATP-dependent RNA helicase [K05592; EC 5.6.2.7]
  dbpA (LMOSLCC2372_1304): ATP-dependent RNA helicase [K05592; EC 5.6.2.7]
  LMOSLCC2372_2009: putative ATP-dependent DNA helicase [K03654; EC 5.6.2.4]
  recQ (LMOSLCC2372_2836): ATP-dependent DNA helicase [K03654; EC 5.6.2.4]
  rho (LMOSLCC2372_2615): transcription termination factor [K03628]
  LMOSLCC2372_1460: hydrolase, HAD superfamily [K18682; EC 3.1.-.-]
  LMOSLCC2372_1041: Zn-dependent hydrolase [K12574; EC 3.1.-.-]
  LMOSLCC2372_1495: metallo-beta-lactamase family protein [K12574; EC 3.1.-.-]
  pfk (LMOSLCC2372_1634): 6-phosphofructokinase [K00850; EC 2.7.1.11]
  dnaK (LMOSLCC2372_1535): heat shock / chaperone protein [K04043]
  groEL (LMOSLCC2372_2134): chaperone protein [K04077; EC 5.6.1.7]
  hfq (LMOSLCC2372_1356): host factor-1 protein [K03666]
